Metabolic pathways - Cuculus canorus (common cuckoo) (part 5 of 13)
KEGG pathway cuca01100
Organism: Cuculus canorus (common cuckoo) (Eukaryotes > Animals > Birds > other Neoaves)
The steps and any description are KEGG's general ones. This genome's genes are matched to them by orthology.
Only part of this genome's gene assignments is listed here.

Bile acid biosynthesis, cholesterol => cholate/chenodeoxycholate (module M00104, partly present):
(4) 4-Cholesten-7alpha,12alpha-diol-3-one <=> 7alpha,12alpha-Dihydroxy-5beta-cholestan-3-one. 7alpha,12alpha-Dihydroxy-5beta-cholestan-3-one + NADP+ <=> 4-Cholesten-7alpha,12alpha-diol-3-one + NADPH + H+ (R04823, EC 1.3.1.3). Catalysed by 3-oxo-5-beta-steroid 4-dehydrogenase: AKR1D1 (104058937).
(5) 7alpha,12alpha-Dihydroxy-5beta-cholestan-3-one <=> 3alpha,7alpha,12alpha-Trihydroxy-5beta-cholestane. Reaction R04824 or R04825.
(6) 3alpha,7alpha,12alpha-Trihydroxy-5beta-cholestane <=> 3alpha,7alpha,12alpha,26-Tetrahydroxy-5beta-cholestane. 3alpha,7alpha,12alpha-Trihydroxy-5beta-cholestane + Oxygen + 2 H+ + 2 Reduced adrenal ferredoxin <=> 3alpha,7alpha,12alpha,26-Tetrahydroxy-5beta-cholestane + H2O + 2 Oxidized adrenal ferredoxin (R04807, EC 1.14.15.15). Catalysed by cholestanetriol 26-monooxygenase: 104056625.
(7) 3alpha,7alpha,12alpha,26-Tetrahydroxy-5beta-cholestane <=> 3alpha,7alpha,12alpha-Trihydroxy-5beta-cholestan-26-al (R08759, EC 1.14.15.15). Catalysed by cholestanetriol 26-monooxygenase: 104056625.
(8) 3alpha,7alpha,12alpha-Trihydroxy-5beta-cholestan-26-al <=> 3alpha,7alpha,12alpha-Trihydroxy-5beta-cholestanoate. 3alpha,7alpha,12alpha-Trihydroxy-5beta-cholestan-26-al + Oxygen + 2 H+ + 2 Reduced adrenal ferredoxin <=> 3alpha,7alpha,12alpha-Trihydroxy-5beta-cholestanoate + H2O + 2 Oxidized adrenal ferredoxin (R08761, EC 1.14.15.15). Catalysed by cholestanetriol 26-monooxygenase: 104056625.
(9) 3alpha,7alpha,12alpha-Trihydroxy-5beta-cholestanoate <=> (25R)-3alpha,7alpha,12alpha-Trihydroxy-5beta-cholestan-26-oyl-CoA. Reaction R08733.
(10) (25R)-3alpha,7alpha,12alpha-Trihydroxy-5beta-cholestan-26-oyl-CoA <=> (25S)-3alpha,7alpha,12alpha-Trihydroxy-5beta-cholestan-26-oyl-CoA (R08734, EC 5.1.99.4). Catalysed by alpha-methylacyl-CoA racemase: AMACR (104063852).
(11) (25S)-3alpha,7alpha,12alpha-Trihydroxy-5beta-cholestan-26-oyl-CoA <=> (24E)-3alpha,7alpha,12alpha-Trihydroxy-5beta-cholest-24-enoyl-CoA. Reaction R08735 (ACOX2), as in step 1 of module M00862.
(12) (24E)-3alpha,7alpha,12alpha-Trihydroxy-5beta-cholest-24-enoyl-CoA <=> (24R,25R)-3alpha,7alpha,12alpha,24-Tetrahydroxy-5beta-cholestanoyl-CoA. Reaction R04813 (HSD17B4), as in step 2 of module M00862.
(13) (24R,25R)-3alpha,7alpha,12alpha,24-Tetrahydroxy-5beta-cholestanoyl-CoA <=> 3alpha,7alpha,12alpha-Trihydroxy-5beta-24-oxocholestanoyl-CoA. Reaction R04812 (HSD17B4), as in step 3 of module M00862.
(14) 3alpha,7alpha,12alpha-Trihydroxy-5beta-24-oxocholestanoyl-CoA <=> Choloyl-CoA. Reaction R03719 (SCP2), as in step 4 of module M00862.
(15) Choloyl-CoA <=> Cholic acid. Choloyl-CoA + H2O <=> Cholic acid + CoA (R07296, EC 3.1.2.27). Catalysed by bile acid-CoA:amino acid N-acyltransferase: 104063337; acyl-CoA thioesterase 8: ACOT8 (104060844).
(16) From the product of step 2: 7alpha-Hydroxycholest-4-en-3-one <=> 7alpha-Hydroxy-5beta-cholestan-3-one. 7alpha-Hydroxy-5beta-cholestan-3-one + NADP+ <=> 7alpha-Hydroxycholest-4-en-3-one + NADPH + H+ (R04817, EC 1.3.1.3). Catalysed by 3-oxo-5-beta-steroid 4-dehydrogenase: AKR1D1.
(17) 7alpha-Hydroxy-5beta-cholestan-3-one <=> 3alpha,7alpha-Dihydroxy-5beta-cholestane. Reaction R04818 or R04819.
(18) 3alpha,7alpha-Dihydroxy-5beta-cholestane <=> 3alpha,7alpha,26-Trihydroxy-5beta-cholestane. 3alpha,7alpha-Dihydroxy-5beta-cholestane + Oxygen + 2 H+ + 2 Reduced adrenal ferredoxin <=> 3alpha,7alpha,26-Trihydroxy-5beta-cholestane + H2O + 2 Oxidized adrenal ferredoxin (R04806, EC 1.14.15.15). Catalysed by cholestanetriol 26-monooxygenase: 104056625.
(19) 3alpha,7alpha,26-Trihydroxy-5beta-cholestane <=> 3alpha,7alpha-Dihydroxy-5beta-cholestan-26-al (R08758, EC 1.14.15.15). Catalysed by cholestanetriol 26-monooxygenase: 104056625.
(20) 3alpha,7alpha-Dihydroxy-5beta-cholestan-26-al <=> 3alpha,7alpha-Dihydroxy-5beta-cholestanate. 3alpha,7alpha-Dihydroxy-5beta-cholestan-26-al + Oxygen + 2 H+ + 2 Reduced adrenal ferredoxin <=> 3alpha,7alpha-Dihydroxy-5beta-cholestanate + H2O + 2 Oxidized adrenal ferredoxin (R08760, EC 1.14.15.15). Catalysed by cholestanetriol 26-monooxygenase: 104056625.
(21) 3alpha,7alpha-Dihydroxy-5beta-cholestanate <=> (25R)-3alpha,7alpha-Dihydroxy-5beta-cholestanoyl-CoA. Reaction R08738.
(22) (25R)-3alpha,7alpha-Dihydroxy-5beta-cholestanoyl-CoA <=> (25S)-3alpha,7alpha-Dihydroxy-5beta-cholestanoyl-CoA (R08739, EC 5.1.99.4). Catalysed by alpha-methylacyl-CoA racemase: AMACR.
(23) (25S)-3alpha,7alpha-Dihydroxy-5beta-cholestanoyl-CoA <=> (24E)-3alpha,7alpha-Dihydroxy-5beta-cholest-24-enoyl-CoA. Reaction R08740 (ACOX2), as in step 5 of module M00862.
(24) (24E)-3alpha,7alpha-Dihydroxy-5beta-cholest-24-enoyl-CoA <=> (24R,25R)-3alpha,7alpha,24-Trihydroxy-5beta-cholestanoyl-CoA. Reaction R04809 (HSD17B4), as in step 6 of module M00862.
(25) (24R,25R)-3alpha,7alpha,24-Trihydroxy-5beta-cholestanoyl-CoA <=> 3alpha,7alpha-Dihydroxy-5beta-24-oxocholestanoyl-CoA. Reaction R04810 (HSD17B4), as in step 7 of module M00862.
(26) 3alpha,7alpha-Dihydroxy-5beta-24-oxocholestanoyl-CoA <=> Chenodeoxycholoyl-CoA. Reaction R04811 (SCP2), as in step 8 of module M00862.
(27) Chenodeoxycholoyl-CoA <=> Chenodeoxycholate. Chenodeoxycholate + CoA <=> Chenodeoxycholoyl-CoA + H2O (R03974, EC 3.1.2.27). Catalysed by bile acid-CoA:amino acid N-acyltransferase: 104063337; acyl-CoA thioesterase 8: ACOT8.

Cholesterol biosynthesis, FPP => cholesterol (module M00101, partly present):
(1) trans,trans-Farnesyl diphosphate <=> Presqualene diphosphate. 2 trans,trans-Farnesyl diphosphate <=> Diphosphate + Presqualene diphosphate (R00702, EC 2.5.1.21). Catalysed by farnesyl-diphosphate farnesyltransferase: FDFT1 (104060731).
(2) Presqualene diphosphate <=> Squalene. Presqualene diphosphate + NADPH + H+ <=> Diphosphate + Squalene + NADP+ (R02872, EC 2.5.1.21). Catalysed by farnesyl-diphosphate farnesyltransferase: FDFT1.
(3) Squalene <=> (S)-2,3-Epoxysqualene. Squalene + Oxygen + [Reduced NADPH---hemoprotein reductase] <=> (S)-2,3-Epoxysqualene + [Oxidized NADPH---hemoprotein reductase] + H2O (R02874, EC 1.14.14.17). Catalysed by squalene monooxygenase: SQLE (104058485).
(4) (S)-2,3-Epoxysqualene <=> Lanosterol (R03199, EC 5.4.99.7). Catalysed by lanosterol synthase: LSS (104064562).
(5) Lanosterol <=> 4,4-Dimethyl-5alpha-cholesta-8,14,24-trien-3beta-ol. Lanosterol + 3 [Reduced NADPH---hemoprotein reductase] + 3 Oxygen <=> 4,4-Dimethyl-5alpha-cholesta-8,14,24-trien-3beta-ol + Formate + 3 [Oxidized NADPH---hemoprotein reductase] + 4 H2O (R05640, EC 1.14.14.154). Catalysed by sterol 14alpha-demethylase: 104057509.
(6) 4,4-Dimethyl-5alpha-cholesta-8,14,24-trien-3beta-ol <=> 14-Demethyllanosterol. 14-Demethyllanosterol + NADP+ <=> 4,4-Dimethyl-5alpha-cholesta-8,14,24-trien-3beta-ol + NADPH + H+ (R05639, EC 1.3.1.70). Catalysed by Delta14-sterol reductase (lamin-B receptor): LBR (104067035).
(7) 14-Demethyllanosterol <=> 4alpha-Methylzymosterol-4-carboxylate. 14-Demethyllanosterol + 6 Ferrocytochrome b5 + 3 Oxygen + 6 H+ <=> 4alpha-Methylzymosterol-4-carboxylate + 6 Ferricytochrome b5 + 4 H2O (R07509, EC 1.14.18.9). Catalysed by methylsterol monooxygenase: MSMO1 (104063012).
(8) 4alpha-Methylzymosterol-4-carboxylate <=> 3-Keto-4-methylzymosterol. 4alpha-Methylzymosterol-4-carboxylate + NADP+ <=> 3-Keto-4-methylzymosterol + NADPH + H+ + CO2 (R07494, EC 1.1.1.170). Catalysed by sterol-4alpha-carboxylate 3-dehydrogenase (decarboxylating): NSDHL (104060489).
(9) 3-Keto-4-methylzymosterol <=> 4alpha-Methylzymosterol. 3-Keto-4-methylzymosterol + NADPH + H+ <=> 4alpha-Methylzymosterol + NADP+ (R07495, EC 1.1.1.270). Catalysed by 17beta-estradiol 17-dehydrogenase / 3beta-hydroxysteroid 3-dehydrogenase: HSD17B7 (104054748).
(10) 4alpha-Methylzymosterol <=> 4alpha-Carboxy-5alpha-cholesta-8,24-dien-3beta-ol. 4alpha-Methylzymosterol + 6 Ferrocytochrome b5 + 3 Oxygen + 6 H+ <=> 4alpha-Carboxy-5alpha-cholesta-8,24-dien-3beta-ol + 6 Ferricytochrome b5 + 4 H2O (R12403, EC 1.14.18.9). Catalysed by methylsterol monooxygenase: MSMO1.
(11) 4alpha-Carboxy-5alpha-cholesta-8,24-dien-3beta-ol <=> Zymosterone. 4alpha-Carboxy-5alpha-cholesta-8,24-dien-3beta-ol + NADP+ <=> Zymosterone + NADPH + H+ + CO2 (R12404, EC 1.1.1.170). Catalysed by sterol-4alpha-carboxylate 3-dehydrogenase (decarboxylating): NSDHL.
(12) Zymosterone <=> Zymosterol. Zymosterone + NADPH + H+ <=> Zymosterol + NADP+ (R12405, EC 1.1.1.270). Catalysed by 17beta-estradiol 17-dehydrogenase / 3beta-hydroxysteroid 3-dehydrogenase: HSD17B7.
(13) Zymosterol <=> 5alpha-Cholest-8-en-3beta-ol. Zymosterol + NADPH + H+ <=> 5alpha-Cholest-8-en-3beta-ol + NADP+ (R07498, EC 1.3.1.72). Catalysed by Delta24-sterol reductase: DHCR24 (104059080).
(14) 5alpha-Cholest-8-en-3beta-ol <=> Lathosterol. Reaction R03353.
(15) Lathosterol <=> 7-Dehydrocholesterol. Lathosterol + 2 Ferrocytochrome b5 + Oxygen + 2 H+ <=> 7-Dehydrocholesterol + 2 Ferricytochrome b5 + 2 H2O (R07215, EC 1.14.19.20). Catalysed by Delta7-sterol 5-desaturase: SC5D (104056288).
(16) 7-Dehydrocholesterol <=> Cholesterol. Cholesterol + NAD+ <=> 7-Dehydrocholesterol + NADH + H+ (R01451, EC 1.3.1.21). Catalysed by 7-dehydrocholesterol reductase: DHCR7 (104062237). Alternatively: Cholesterol + NADP+ <=> 7-Dehydrocholesterol + NADPH + H+ (R01456, EC 1.3.1.21). Catalysed by 7-dehydrocholesterol reductase: DHCR7.

O-glycan biosynthesis, mannose type (core M3) (module M00872, partly present):
(1) Dolichyl phosphate D-mannose + [Protein]-L-serine <=> (Man)1 (Ser/Thr)1. Dolichyl phosphate D-mannose + [Protein]-L-serine <=> Dolichyl phosphate + G13027 (R07620, EC 2.4.1.109). Catalysed by dolichyl-phosphate-mannose-protein mannosyltransferase: POMT2 (104064437), POMT1 (104066814).
(2) (Man)1 (Ser/Thr)1 <=> (GlcNAc)1 (Man)1 (Ser/Thr)1. UDP-N-acetyl-D-glucosamine + G13027 <=> UDP + G13087 (R11407, EC 2.4.1.312). Catalysed by protein O-mannose beta-1,4-N-acetylglucosaminyltransferase: POMGNT2 (104068815).
(3) (GlcNAc)1 (Man)1 (Ser/Thr)1 <=> O-mannose core M3. G13087 + UDP-N-acetyl-D-galactosamine <=> O-mannose core M3 + UDP (R12292, EC 2.4.1.313). Catalysed by beta-1,3-N-acetylgalactosaminyltransferase 2: B3GALNT2 (104060370).
(4) O-mannose core M3 <=> Phospho-core M3. O-mannose core M3 + ATP <=> Phospho-core M3 + ADP (R12293, EC 2.7.1.183). Catalysed by glycoprotein-mannosyl O6-kinase: POMK (104064683).
(5) New starting compound: CTP + D-Ribitol 5-phosphate <=> CDP-ribitol. CTP + D-Ribitol 5-phosphate <=> Diphosphate + CDP-ribitol (R02921, EC 2.7.7.40). Catalysed by D-ribitol-5-phosphate cytidylyltransferase: CRPPA (104068007).
(6) CDP-ribitol + Phospho-core M3 <=> (GalNAc)1 (GlcNAc)1 (Man)1 (Rib-ol)1 (P)2 (Ser/Thr)1. Phospho-core M3 + CDP-ribitol <=> G13093 + CMP (R12294, EC 2.7.8.-). Catalysed by fukutin: FKTN (104062626).
(7) (GalNAc)1 (GlcNAc)1 (Man)1 (Rib-ol)1 (P)2 (Ser/Thr)1 <=> (GalNAc)1 (GlcNAc)1 (Man)1 (Rib-ol)2 (P)3 (Ser/Thr)1. G13093 + CDP-ribitol <=> G13094 + CMP (R12295, EC 2.7.8.-). Catalysed by fukutin-related protein: FKRP (104054241).
(8) (GalNAc)1 (GlcNAc)1 (Man)1 (Rib-ol)2 (P)3 (Ser/Thr)1 <=> (GalNAc)1 (GlcNAc)1 (Man)1 (Rib-ol)2 (Xyl)1 (P)3 (Ser/Thr)1. UDP-D-xylose + G13094 <=> UDP + G13095 (R12244, EC 2.4.2.61). Catalysed by alpha-dystroglycan beta1,4-xylosyltransferase: RXYLT1 (104055181).
(9) (GalNAc)1 (GlcNAc)1 (Man)1 (Rib-ol)2 (Xyl)1 (P)3 (Ser/Thr)1 <=> (GalNAc)1 (GlcA)1 (GlcNAc)1 (Man)1 (Rib-ol)2 (Xyl)1 (P)3 (Ser/Thr)1. Reaction R12296.
(10) (GalNAc)1 (GlcA)1 (GlcNAc)1 (Man)1 (Rib-ol)2 (Xyl)1 (P)3 (Ser/Thr)1 <=> (GalNAc)1 (GlcA)1 (GlcNAc)1 (Man)1 (Rib-ol)2 (Xyl)2 (P)3 (Ser/Thr)1. G13096 + UDP-D-xylose <=> G13097 + UDP (R12297, EC 2.4.2.-). Catalysed by glycosyltransferase-like protein LARGE: LARGE1 (104065845), LARGE2 (104067349).
(11) (GalNAc)1 (GlcA)1 (GlcNAc)1 (Man)1 (Rib-ol)2 (Xyl)2 (P)3 (Ser/Thr)1 <=> (GalNAc)1 (GlcA)2 (GlcNAc)1 (Man)1 (Rib-ol)2 (Xyl)2 (P)3 (Ser/Thr)1. G13097 + UDP-D-glucuronate <=> G13098 + UDP (R12298, EC 2.4.1.-). Catalysed by glycosyltransferase-like protein LARGE: LARGE1, LARGE2.

Photorespiration (module M00532, partly present):
(1) D-Ribulose 1,5-bisphosphate <=> 2-Phosphoglycolate + 3-Phospho-D-glycerate. Reaction R03140.
(2) 2-Phosphoglycolate <=> Glycolate. 2-Phosphoglycolate + H2O <=> Glycolate + Orthophosphate (R01334, EC 3.1.3.18). Catalysed by phosphoglycolate phosphatase: PGP (104064589).
(3) Glycolate + Oxygen <=> Glyoxylate + Hydrogen peroxide (R00475, EC 1.1.3.15). Catalysed by (S)-2-hydroxy-acid oxidase: HAO1 (104055374), HAO2 (104055666).
(4) Hydrogen peroxide => Oxygen. 2 Hydrogen peroxide <=> Oxygen + 2 H2O (R00009, EC 1.11.1.6). Catalysed by catalase: CAT (104062535).
(5) From the product of step 3: Glyoxylate + L-Glutamate <=> 2-Oxoglutarate + Glycine. Glycine + 2-Oxoglutarate <=> Glyoxylate + L-Glutamate (R00372, EC 2.6.1.44). Catalysed by alanine-glyoxylate transaminase / (R)-3-amino-2-methylpropionate-pyruvate transaminase: AGXT2 (104063847); alanine-glyoxylate transaminase / serine-glyoxylate transaminase / serine-pyruvate transaminase: AGXT (104065296).
* Alternative to step 5: Glyoxylate <=> Glycine. L-Alanine + Glyoxylate <=> Pyruvate + Glycine (R00369, EC 2.6.1.44). Catalysed by alanine-glyoxylate transaminase / (R)-3-amino-2-methylpropionate-pyruvate transaminase: AGXT2; alanine-glyoxylate transaminase / serine-glyoxylate transaminase / serine-pyruvate transaminase: AGXT.
(6) Glycine <=> L-Serine. Reaction R00945 (SHMT1, SHMT2), as in step 1 of module M00141.
(7) L-Serine + Glyoxylate <=> Hydroxypyruvate + Glycine (R00588, EC 2.6.1.45). Catalysed by alanine-glyoxylate transaminase / serine-glyoxylate transaminase / serine-pyruvate transaminase: AGXT.
(8) Hydroxypyruvate <=> D-Glycerate. D-Glycerate + NAD+ <=> Hydroxypyruvate + NADH + H+ (R01388, EC 1.1.1.81). Catalysed by glyoxylate/hydroxypyruvate reductase: GRHPR (104061101). Alternatively: D-Glycerate + NADP+ <=> Hydroxypyruvate + NADPH + H+ (R01392, EC 1.1.1.79, 1.1.1.81). Catalysed by glyoxylate/hydroxypyruvate reductase: GRHPR.
(9) D-Glycerate <=> 3-Phospho-D-glycerate. Reaction R01514.
(10) From the product of step 7: Glycine <=> Ammonia. Reaction R01221 (GLDC, DLD, AMT, GCSH), as in step 4 of module M00621.

Tetrahydrofolate biosynthesis, GTP => THF (module M00126, partly present):
(1) GTP <=> Formamidopyrimidine nucleoside triphosphate. Reaction R00428 (GCH1), as in step 1 of module M00842.
(2) Formamidopyrimidine nucleoside triphosphate <=> 2,5-Diaminopyrimidine nucleoside triphosphate. Reaction R05046 (GCH1), as in step 2 of module M00842.
(3) 2,5-Diaminopyrimidine nucleoside triphosphate <=> 2,5-Diamino-6-(5'-triphosphoryl-3',4'-trihydroxy-2'-oxopentyl)-amino-4-oxopyrimidine. Reaction R05048 (GCH1), as in step 3 of module M00842.
(4) 2,5-Diamino-6-(5'-triphosphoryl-3',4'-trihydroxy-2'-oxopentyl)-amino-4-oxopyrimidine <=> 7,8-Dihydroneopterin 3'-triphosphate. Reaction R04639 (GCH1), as in step 4 of module M00842.
(5) 7,8-Dihydroneopterin 3'-triphosphate <=> Dihydroneopterin phosphate. Reaction R04638.
(6) Dihydroneopterin phosphate <=> 7,8-Dihydroneopterin. Reaction R04621.
* Alternative to steps 5-6: 7,8-Dihydroneopterin 3'-triphosphate <=> 7,8-Dihydroneopterin. 7,8-Dihydroneopterin 3'-triphosphate + 3 H2O <=> 7,8-Dihydroneopterin + 3 Orthophosphate (R04620, EC 3.1.3.1). Catalysed by alkaline phosphatase: 104057858, 104057859, ALPL (104062266).
(7) 7,8-Dihydroneopterin <=> 6-(Hydroxymethyl)-7,8-dihydropterin. Reaction R03504.
(8) 6-(Hydroxymethyl)-7,8-dihydropterin <=> 6-Hydroxymethyl-7,8-dihydropterin diphosphate. Reaction R03503.
(9) From the product of step 7: 6-(Hydroxymethyl)-7,8-dihydropterin <=> Dihydropteroate. Reaction R03066.
(10) From the product of step 8: 6-Hydroxymethyl-7,8-dihydropterin diphosphate <=> Dihydropteroate. Reaction R03067.
(11) Dihydropteroate <=> Dihydrofolate. ATP + Dihydropteroate + L-Glutamate <=> ADP + Orthophosphate + Dihydrofolate (R02237, EC 6.3.2.17). Catalysed by folylpolyglutamate synthase: FPGS (104066890).
(12) Dihydrofolate <=> Tetrahydrofolate. Tetrahydrofolate + NAD+ <=> Dihydrofolate + NADH + H+ (R00936, EC 1.5.1.3). Catalysed by dihydrofolate reductase: DHFR (104058734). Alternatively: Tetrahydrofolate + NADP+ <=> Dihydrofolate + NADPH + H+ (R00939, EC 1.5.1.3). Catalysed by dihydrofolate reductase: DHFR.

Lysine degradation, lysine => saccharopine => acetoacetyl-CoA (module M00032, partly present):
(1) L-Lysine <=> N6-(L-1,3-Dicarboxypropyl)-L-lysine. Reaction R00716.
(2) N6-(L-1,3-Dicarboxypropyl)-L-lysine <=> L-2-Aminoadipate 6-semialdehyde. Reaction R02313.
(3) L-2-Aminoadipate 6-semialdehyde <=> L-2-Aminoadipate. L-2-Aminoadipate 6-semialdehyde + NAD+ + H2O <=> L-2-Aminoadipate + NADH + H+ (R03102, EC 1.2.1.31). Catalysed by aldehyde dehydrogenase family 7 member A1: ALDH7A1. Alternatively: L-2-Aminoadipate 6-semialdehyde + NADP+ + H2O <=> L-2-Aminoadipate + NADPH + H+ (R03103, EC 1.2.1.31). Catalysed by aldehyde dehydrogenase family 7 member A1: ALDH7A1.
(4) L-2-Aminoadipate <=> 2-Oxoadipate. L-2-Aminoadipate + 2-Oxoglutarate <=> 2-Oxoadipate + L-Glutamate (R01939, EC 2.6.1.39). Catalysed by kynurenine/2-aminoadipate aminotransferase: AADAT (104058344).
(5) 2-Oxoadipate + Enzyme N6-(lipoyl)lysine => [Dihydrolipoyllysine-residue succinyltransferase] S-glutaryldihydrolipoyllysine. 2-Oxoadipate + Enzyme N6-(lipoyl)lysine <=> [Dihydrolipoyllysine-residue succinyltransferase] S-glutaryldihydrolipoyllysine + CO2 (R01940, EC 1.2.4.-). Catalysed by 2-oxoadipate dehydrogenase E1 component: DHTKD1 (104066476). Alternatively: 2-Oxoadipate + Thiamin diphosphate <=> 4-Carboxy-1-hydroxybutyryl-ThPP + CO2 (R13166, EC 1.2.4.-). Catalysed by 2-oxoadipate dehydrogenase E1 component: DHTKD1. Then: 4-Carboxy-1-hydroxybutyryl-ThPP + Enzyme N6-(lipoyl)lysine <=> [Dihydrolipoyllysine-residue succinyltransferase] S-glutaryldihydrolipoyllysine + Thiamin diphosphate (R13167, EC 1.2.4.-). Catalysed by 2-oxoadipate dehydrogenase E1 component: DHTKD1.
(6) [Dihydrolipoyllysine-residue succinyltransferase] S-glutaryldihydrolipoyllysine => Glutaryl-CoA. Glutaryl-CoA + Enzyme N6-(dihydrolipoyl)lysine <=> CoA + [Dihydrolipoyllysine-residue succinyltransferase] S-glutaryldihydrolipoyllysine (R02571, EC 2.3.1.61). Catalysed by 2-oxoglutarate dehydrogenase E2 component (dihydrolipoamide succinyltransferase): DLST.
* Alternative to steps 5-6: 2-Oxoadipate <=> Glutaryl-CoA. 2-Oxoadipate + CoA + NAD+ <=> Glutaryl-CoA + CO2 + NADH + H+ (R01933, EC 1.2.1.-). Catalysed by dihydrolipoyl dehydrogenase: DLD; 2-oxoglutarate dehydrogenase E2 component (dihydrolipoamide succinyltransferase): DLST; 2-oxoadipate dehydrogenase E1 component: DHTKD1.
(7) New starting compound: Enzyme N6-(dihydrolipoyl)lysine <=> Enzyme N6-(lipoyl)lysine. Reaction R07618 (DLD), as in step 6 of module M00009.
(8) From the product of step 6: Glutaryl-CoA <=> Crotonoyl-CoA. Glutaryl-CoA + Electron-transferring flavoprotein <=> Crotonoyl-CoA + Reduced electron-transferring flavoprotein + CO2 (R02488, EC 1.3.8.6). Catalysed by glutaryl-CoA dehydrogenase: GCDH (104065393).
(9) Crotonoyl-CoA <=> (S)-3-Hydroxybutanoyl-CoA. Reaction R03026 (ECHS1, EHHADH, HADHA), as in step 26 of module M00087.
(10) (S)-3-Hydroxybutanoyl-CoA <=> Acetoacetyl-CoA. Reaction R01975 (HADH, EHHADH), as in step 27 of module M00087.

Methionine salvage pathway (module M00034, partly present):
(1) L-Methionine <=> S-Adenosyl-L-methionine. Reaction R00177 (MAT2B, MAT1A, MAT2A), as in step 1 of module M00035.
(2) S-Adenosyl-L-methionine <=> S-Adenosylmethioninamine. S-Adenosyl-L-methionine + H+ <=> S-Adenosylmethioninamine + CO2 (R00178, EC 4.1.1.50). Catalysed by S-adenosylmethionine decarboxylase: AMD1 (104062745).
(3) S-Adenosylmethioninamine <=> 5'-Methylthioadenosine. S-Adenosylmethioninamine + Putrescine <=> 5'-Methylthioadenosine + Spermidine (R01920, EC 2.5.1.16). Catalysed by spermidine synthase: SRM (104060595).
(4) 5'-Methylthioadenosine <=> 5-Methylthio-D-ribose. Reaction R01401.
(5) 5-Methylthio-D-ribose <=> S-Methyl-5-thio-D-ribose 1-phosphate. Reaction R04143.
* Alternative to steps 4-5: 5'-Methylthioadenosine <=> S-Methyl-5-thio-D-ribose 1-phosphate. 5'-Methylthioadenosine + Orthophosphate <=> Adenine + S-Methyl-5-thio-D-ribose 1-phosphate (R01402, EC 2.4.2.28). Catalysed by 5'-methylthioadenosine phosphorylase: MTAP (104059514); purine-nucleoside/S-methyl-5'-thioadenosine phosphorylase / adenosine deaminase: LACC1.
(6) S-Methyl-5-thio-D-ribose 1-phosphate <=> S-Methyl-5-thio-D-ribulose 1-phosphate. Reaction R04420.
(7) S-Methyl-5-thio-D-ribulose 1-phosphate <=> 2,3-Diketo-5-methylthiopentyl-1-phosphate. S-Methyl-5-thio-D-ribulose 1-phosphate <=> 2,3-Diketo-5-methylthiopentyl-1-phosphate + H2O (R07392, EC 4.2.1.109). Catalysed by methylthioribulose-1-phosphate dehydratase: APIP (104068934).
(8) 2,3-Diketo-5-methylthiopentyl-1-phosphate <=> 2-Hydroxy-3-keto-5-methylthiopentenyl-1-phosphate. Reaction R07393.
(9) 2-Hydroxy-3-keto-5-methylthiopentenyl-1-phosphate <=> 1,2-Dihydroxy-5-(methylthio)pent-1-en-3-one. Reaction R07394.
* Alternative to steps 8-9: 2,3-Diketo-5-methylthiopentyl-1-phosphate <=> 1,2-Dihydroxy-5-(methylthio)pent-1-en-3-one. 2,3-Diketo-5-methylthiopentyl-1-phosphate + H2O <=> 1,2-Dihydroxy-5-(methylthio)pent-1-en-3-one + Orthophosphate (R07395, EC 3.1.3.77). Catalysed by enolase-phosphatase E1: ENOPH1 (104058666).
(10) 1,2-Dihydroxy-5-(methylthio)pent-1-en-3-one <=> 4-Methylthio-2-oxobutanoic acid. 1,2-Dihydroxy-5-(methylthio)pent-1-en-3-one + Oxygen <=> 4-Methylthio-2-oxobutanoic acid + Formate (R07364, EC 1.13.11.54). Catalysed by 1,2-dihydroxy-3-keto-5-methylthiopentene dioxygenase: ADI1 (104057937).
(11) 4-Methylthio-2-oxobutanoic acid <=> L-Methionine. 4-Methylthio-2-oxobutanoic acid + L-Glutamate <=> L-Methionine + 2-Oxoglutarate (R07396, EC 2.6.1.5). Catalysed by tyrosine aminotransferase: TAT.

GPI-anchor biosynthesis, core oligosaccharide (module M00065, partly present):
(1) 1-Phosphatidyl-D-myo-inositol <=> (GlcNAc)1 (Ino-P)1. UDP-N-acetyl-D-glucosamine + 1-Phosphatidyl-D-myo-inositol <=> UDP + G00143 (R05916, EC 2.4.1.198). Catalysed by phosphatidylinositol N-acetylglucosaminyltransferase subunit A: PIGA (104063402); phosphatidylinositol N-acetylglucosaminyltransferase subunit H: PIGH (104062685); phosphatidylinositol N-acetylglucosaminyltransferase subunit C: PIGC (104058365); phosphatidylinositol N-acetylglucosaminyltransferase subunit Q: PIGQ (104068156); phosphatidylinositol N-acetylglucosaminyltransferase subunit P: PIGP (104059222); phosphatidylinositol N-acetylglucosaminyltransferase subunit Y: PIGY (104065010).
(2) (GlcNAc)1 (Ino-P)1 <=> (GlcN)1 (Ino-P)1. G00143 + H2O <=> G00144 + Acetate (R05917, EC 3.5.1.89). Catalysed by N-acetylglucosaminylphosphatidylinositol deacetylase: PIGL (104057183).
(3) (GlcN)1 (Ino-P)1 <=> (GlcN)1 (Ino(acyl)-P)1. Reaction R05918.
(4) (GlcN)1 (Ino(acyl)-P)1 <=> (GlcN)1 (Ino(acyl)-P)1 (Man)1. Dolichyl phosphate D-mannose + G00145 <=> Dolichyl phosphate + G00146 (R05919, EC 2.4.1.-). Catalysed by GPI mannosyltransferase 1 subunit M: PIGM (104059543); GPI mannosyltransferase 1 subunit X: PIGX (104065312).
(5) (GlcN)1 (Ino(acyl)-P)1 (Man)1 <=> (GlcN)1 (Ino(acyl)-P)1 (Man)2. G00146 + Dolichyl phosphate D-mannose <=> G13128 + Dolichyl phosphate (R12350, EC 2.4.1.-). Catalysed by GPI mannosyltransferase 2: PIGV (104061533).
(6) (GlcN)1 (Ino(acyl)-P)1 (Man)2 <=> (GlcN)1 (Ino(acyl)-P)1 (Man)2 (EtN)1 (P)1. G13128 + Phosphatidylethanolamine <=> G00148 + 1,2-Diacyl-sn-glycerol (R12351, EC 2.7.-.-). Catalysed by GPI ethanolamine phosphate transferase 1: PIGN (104066753).
(7) (GlcN)1 (Ino(acyl)-P)1 (Man)2 (EtN)1 (P)1 <=> (GlcN)1 (Ino(acyl)-P)1 (Man)3 (EtN)1 (P)1. Dolichyl phosphate D-mannose + G00148 <=> Dolichyl phosphate + G00149 (R05922, EC 2.4.1.-). Catalysed by GPI mannosyltransferase 3: PIGB (104061744).
(8) (GlcN)1 (Ino(acyl)-P)1 (Man)3 (EtN)1 (P)1 <=> (GlcN)1 (Ino(acyl)-P)1 (Man)3 (EtN)2 (P)2. Phosphatidylethanolamine + G00149 <=> 1,2-Diacyl-sn-glycerol + G13044 (R08107, EC 2.7.-.-). Catalysed by GPI ethanolamine phosphate transferase 2/3 subunit F: PIGF (104056825); GPI ethanolamine phosphate transferase 3 subunit O: PIGO (104056549).
(9) (GlcN)1 (Ino(acyl)-P)1 (Man)3 (EtN)2 (P)2 <=> (GlcN)1 (Ino(acyl)-P)1 (Man)3 (EtN)3 (P)3. Phosphatidylethanolamine + G13044 <=> 1,2-Diacyl-sn-glycerol + G13152 (R12702, EC 2.7.-.-). Catalysed by GPI ethanolamine phosphate transferase 2/3 subunit F: PIGF; ethanolamine phosphate transferase 2 subunit G: PIGG (104062612).

De novo purine biosynthesis, PRPP + glutamine => IMP (module M00048, partly present):
(1) 5-Phospho-alpha-D-ribose 1-diphosphate + L-Glutamine <=> 5-Phosphoribosylamine. 5-Phosphoribosylamine + Diphosphate + L-Glutamate <=> L-Glutamine + 5-Phospho-alpha-D-ribose 1-diphosphate + H2O (R01072, EC 2.4.2.14). Catalysed by amidophosphoribosyltransferase: PPAT (104067155).
(2) 5-Phosphoribosylamine <=> 5'-Phosphoribosylglycinamide. ATP + 5-Phosphoribosylamine + Glycine <=> ADP + Orthophosphate + 5'-Phosphoribosylglycinamide (R04144, EC 6.3.4.13). Catalysed by phosphoribosylamine--glycine ligase / phosphoribosylglycinamide formyltransferase / phosphoribosylformylglycinamidine cyclo-ligase: GART (104064755), 104064788.
(3) 5'-Phosphoribosylglycinamide <=> 5'-Phosphoribosyl-N-formylglycinamide. 10-Formyltetrahydrofolate + 5'-Phosphoribosylglycinamide <=> Tetrahydrofolate + 5'-Phosphoribosyl-N-formylglycinamide (R04325, EC 2.1.2.2). Catalysed by phosphoribosylamine--glycine ligase / phosphoribosylglycinamide formyltransferase / phosphoribosylformylglycinamidine cyclo-ligase: GART, 104064788.
(4) 5'-Phosphoribosyl-N-formylglycinamide <=> 2-(Formamido)-N1-(5'-phosphoribosyl)acetamidine. Reaction R04463.
(5) 2-(Formamido)-N1-(5'-phosphoribosyl)acetamidine <=> Aminoimidazole ribotide. ATP + 2-(Formamido)-N1-(5'-phosphoribosyl)acetamidine <=> ADP + Orthophosphate + Aminoimidazole ribotide (R04208, EC 6.3.3.1). Catalysed by phosphoribosylamine--glycine ligase / phosphoribosylglycinamide formyltransferase / phosphoribosylformylglycinamidine cyclo-ligase: GART, 104064788.
(6) Aminoimidazole ribotide <=> 5-Carboxyamino-1-(5-phospho-D-ribosyl)imidazole. Reaction R07404.
(7) 5-Carboxyamino-1-(5-phospho-D-ribosyl)imidazole <=> 1-(5-Phospho-D-ribosyl)-5-amino-4-imidazolecarboxylate. Reaction R07405.
(8) 1-(5-Phospho-D-ribosyl)-5-amino-4-imidazolecarboxylate <=> 1-(5'-Phosphoribosyl)-5-amino-4-(N-succinocarboxamide)-imidazole. Reaction R04591.
(9) 1-(5'-Phosphoribosyl)-5-amino-4-(N-succinocarboxamide)-imidazole <=> 1-(5'-Phosphoribosyl)-5-amino-4-imidazolecarboxamide. 1-(5'-Phosphoribosyl)-5-amino-4-(N-succinocarboxamide)-imidazole <=> Fumarate + 1-(5'-Phosphoribosyl)-5-amino-4-imidazolecarboxamide (R04559, EC 4.3.2.2). Catalysed by adenylosuccinate lyase: ADSL.
(10) 1-(5'-Phosphoribosyl)-5-amino-4-imidazolecarboxamide <=> 1-(5'-Phosphoribosyl)-5-formamido-4-imidazolecarboxamide. 10-Formyltetrahydrofolate + 1-(5'-Phosphoribosyl)-5-amino-4-imidazolecarboxamide <=> Tetrahydrofolate + 1-(5'-Phosphoribosyl)-5-formamido-4-imidazolecarboxamide (R04560, EC 2.1.2.3). Catalysed by phosphoribosylaminoimidazolecarboxamide formyltransferase / IMP cyclohydrolase: ATIC (104067400).
(11) 1-(5'-Phosphoribosyl)-5-formamido-4-imidazolecarboxamide <=> IMP. IMP + H2O <=> 1-(5'-Phosphoribosyl)-5-formamido-4-imidazolecarboxamide (R01127, EC 3.5.4.10). Catalysed by phosphoribosylaminoimidazolecarboxamide formyltransferase / IMP cyclohydrolase: ATIC.

NAD biosynthesis, tryptophan => quinolinate => NAD (module M00912, partly present):
(1) L-Tryptophan <=> L-Formylkynurenine. Reaction R00678 (TDO2, 104068583), as in step 1 of module M00038.
(2) L-Formylkynurenine <=> L-Kynurenine. Reaction R01959 (AFMID), as in step 2 of module M00038.
(3) L-Kynurenine <=> 3-Hydroxy-L-kynurenine. Reaction R01960 (KMO), as in step 3 of module M00038.
(4) 3-Hydroxy-L-kynurenine <=> 3-Hydroxyanthranilate. Reaction R02668 (KYNU), as in step 4 of module M00038.
(5) 3-Hydroxyanthranilate <=> 2-Amino-3-carboxymuconate semialdehyde. Reaction R02665 (HAAO), as in step 5 of module M00038.
(6) 2-Amino-3-carboxymuconate semialdehyde <=> Quinolinate. Quinolinate + H2O <=> 2-Amino-3-carboxymuconate semialdehyde (R04293). Non-enzymatic.
(7) Quinolinate <=> Nicotinate D-ribonucleotide. Reaction R03348.
